AGORA 1.03 Serratia fonticola RB-25: Pyruvate metabolism
Organism: Serratia fonticola RB-25
26 reactions and 46 genes.

reaction | equation | compartment | EC | gene rule | PMID
AACGLYDH: aldehyde dehydrogenase (aminoacetaldehyde, nad[c]) | Aminoacetaldehyde + H2O + NAD+ <=> Glycine + 2 H+ + NADH | cytosol | - | g.214943.CDS.1621 or g.214943.CDS.2777 or g.214943.CDS.1192 | -
AKGS: 2-Oxogluterate synthase | CO2 + NADH + Succinyl-CoA => 2-Oxoglutarate + CoA + NAD+ | cytosol | - | g.214943.CDS.3052 or g.214943.CDS.3585 | -
ALCD19: alcohol dehydrogenase (glycerol) | D-Glyceraldehyde + H+ + NADH <=> Glycerol + NAD+ | cytosol | 1.1.1.21, 1.1.1.72 | g.214943.CDS.1446 or g.214943.CDS.1200 or g.214943.CDS.32 or g.214943.CDS.1546 or g.214943.CDS.2378 or g.214943.CDS.781 or g.214943.CDS.2785 or g.214943.CDS.3122 | -
DHAPT: Dihydroxyacetone phosphotransferase | glycerone + Phosphoenolpyruvate => Dihydroxyacetone phosphate + pyruvate | cytosol | 2.7.1.121 | g.214943.CDS.1408 or g.214943.CDS.1408 or g.214943.CDS.1408 or g.214943.CDS.1735 or g.214943.CDS.1408 or g.214943.CDS.1337 | -
MGSA: Methylglyoxal Synthase | Dihydroxyacetone phosphate => methylglyoxal + phosphate | cytosol | 4.2.3.3 | g.214943.CDS.825 | -
LGTHL: Lactoylglutathione Lyase | Reduced glutathione + methylglyoxal => (R)-S-lactoylglutathionate(1-) | cytosol | 4.4.1.5 | g.214943.CDS.329 or g.214943.CDS.709 or g.214943.CDS.4791 | -
GLYOX: Hydroxyacylglutathione Hydrolase | H2O + (R)-S-lactoylglutathionate(1-) => Reduced glutathione + H+ + (R)-lactate | cytosol | 3.1.2.6 | g.214943.CDS.3265 | -
D_LACD: D-Lactate dehydrogenase irreversible | 2 Ferricytochrome c + (R)-lactate => 2 Ferrocytochrome C + 2 H+ + pyruvate | cytosol | - | g.214943.CDS.4424 or g.214943.CDS.4838 | -
LDH_D: D-Lactate Dehydrogenase | (R)-lactate + NAD+ <=> H+ + NADH + pyruvate | cytosol | 1.1.1.28 | (g.214943.CDS.4424 or g.214943.CDS.4838) or (g.214943.CDS.4424 or g.214943.CDS.4838) | -
PFL: pyruvate formate lyase | CoA + pyruvate => Acetyl-CoA + Formate | cytosol | 2.3.1.54 | (g.214943.CDS.1681 or g.214943.CDS.4746 or g.214943.CDS.995) or (g.214943.CDS.46 or g.214943.CDS.4595) | -
ACALD: acetaldehyde dehydrogenase (acetylating) | acetaldehyde + CoA + NAD+ <=> Acetyl-CoA + H+ + NADH | cytosol | 1.2.1.10 | g.214943.CDS.32 or g.214943.CDS.781 | -
ACCOACL: Acetyl-CoA:carbon-dioxide ligase (ADP-forming) | Acetyl-CoA + Carboxybiotin-carboxyl-carrier protein => Holocarboxylase (biotin covalent bound to Lys residue of apoC) + Malonyl-CoA | cytosol | - | g.214943.CDS.112 and g.214943.CDS.1728 | -
POR4: Pyruvate-flavodoxin oxidoreductase (EC 1.2.7.-) | Acetyl-CoA + CO2 + Reduced ferredoxin <=> CoA + Oxidized ferredoxin + H+ + pyruvate | cytosol | - | g.214943.CDS.4276 | -
PYRDC: pyruvate decarboxylase | H+ + pyruvate => acetaldehyde + CO2 | cytosol | 4.1.1.1 | g.214943.CDS.437 or g.214943.CDS.437 | -
PTAr: phosphotransacetylase | Acetyl-CoA + phosphate <=> Acetyl phosphate + CoA | cytosol | 2.3.1.8 | g.214943.CDS.176 | -
ACKr: acetate kinase | acetate + ATP <=> Acetyl phosphate + ADP | cytosol | 2.7.2.1, 2.7.2.15 | g.214943.CDS.355 | -
ACYP_2: acylphosphatase (2) | Acetyl phosphate + H2O => acetate + H+ + phosphate | cytosol | 3.6.1.7 | g.214943.CDS.134 | -
PPIACPT: Pyrophosphate:acetate phosphotransferase | acetate + Diphosphate => Acetyl phosphate + phosphate | cytosol | - | g.214943.CDS.2596 or g.214943.CDS.1506 or g.214943.CDS.3589 or g.214943.CDS.1065 | -
LDH_D2: D-lactate dehydrogenase | (R)-lactate + Ubiquinone-8 => pyruvate + Ubiquinol-8 | cytosol | - | g.214943.CDS.4838 or g.214943.CDS.4424 | -
LCADi: Lactaldehyde Dehydrogenase | H2O + (S)-lactaldehyde + NAD+ => 2 H+ + (S)-lactate + NADH | cytosol | 1.2.1.22 | g.214943.CDS.2722 | -
LACLi: S lactate acetaldehyde lyase formate forming, irreversible | (S)-lactate => acetaldehyde + Formate | cytosol | - | g.214943.CDS.4135 or g.214943.CDS.3044 or g.214943.CDS.4316 | -
L_LACD: L-Lactate dehydrogenase, irreversible | 2 Ferricytochrome c + (S)-lactate => 2 Ferrocytochrome C + 2 H+ + pyruvate | cytosol | - | g.214943.CDS.1528 | -
L_LACD2: L-Lactate dehydrogenase (ubiquinone) | (S)-lactate + Ubiquinone-8 => pyruvate + Ubiquinol-8 | cytosol | 1.1.2.3 | g.214943.CDS.1528 | -
L_LACD3: L-Lactate dehydrogenase (menaquinone) | (S)-lactate + Menaquinone 8 => Menaquinol 8 + pyruvate | cytosol | 1.1.2.3 | g.214943.CDS.1528 | -
ME2: Malic Enzyme (NADP) | (S)-malate(2-) + NADP+ => CO2 + NADPH + pyruvate | cytosol | 1.1.1.40 | g.214943.CDS.950 | -
PPC: phosphoenolpyruvate carboxylase | CO2 + H2O + Phosphoenolpyruvate => H+ + Oxaloacetate + phosphate | cytosol | 4.1.1.31 | g.214943.CDS.2333 | -